# Sulfur relay system - Clostridioides difficile CD196
KEGG pathway cdc04122
Organism: Clostridioides difficile CD196 (Prokaryotes > Bacteria > Clostridia > Clostridioides)
Derived from the reference map by orthology, which does not show that the pathway is active here.
Class: Genetic Information Processing > Folding, sorting and degradation

[Interactions and regulation (reference wiring, genes placed by orthology)]
iscS1/iscS2 activates sseA.
CD196_0133 [ynjE] is linked to iscS1/iscS2 (relation type not given).
iscS1/iscS2 activates thiI.
thiI binds thiF.
thiS activates thiF.

[Genes]
iscS1 (CD196_0700): putative cysteine desulfurase [K04487; EC 2.8.1.7]
iscS2 (CD196_1141): cysteine desulfurase [K04487; EC 2.8.1.7]
sseA (CD196_1407): putative 3-mercaptopyruvate sulfurtransferase [K01011; EC 2.8.1.1, 2.8.1.2]
trmU (CD196_1143): putative tRNA (5-methylaminomethyl-2-thiouridylate)-methyltransferase [K00566; EC 2.8.1.13]
moaA (CD196_1637): molybdenum cofactor biosynthesis protein [K03639; EC 4.1.99.22]
CD196_0133: putative thiosulfate sulfurtransferase [K21028; EC 2.8.1.11]
moaC (CD196_1638): molybdenum cofactor biosynthesis protein [K03637; EC 4.6.1.17]
moaB (CD196_1636): putative molybdenum cofactor biosynthesis protein [K03831; EC 2.7.7.75]
thiI (CD196_0701): putative thiamine biosynthesis protein [K03151; EC 2.8.1.4]
thiS (CD196_1626): putative thiamine biosynthesis protein [K03154]
thiF (CD196_1627): putative thiamine biosynthesis protein [K03148; EC 2.7.7.73]
